TBepi3207_SEED_model (celawson87/reverseEcology): Valine, leucine and isoleucine degradation
Organism: an organism or community that the file does not name
11 reactions and 4 genes.
The model file names no subsystems; reactions are grouped by the subsystem or pathway that their identifiers have in BiGG, VMH, KEGG or MetaCyc, so a group may be only a fragment of its pathway.

1. (S)-3-Hydroxyisobutyryl-CoA hydro-lyase, EC 4.2.1.17
   Methacrylyl-CoA + H2O ⇌ (S)-3-Hydroxyisobutyryl-CoA  (cytosol_0)
   Genes: TBepi3207_CDS_711 or TBepi3207_CDS_681

2. L-Leucine:2-oxoglutarate aminotransferase, EC 2.6.1.6
   2-Oxoglutarate + L-Leucine ⇌ 4MOP + L-Glutamate  (cytosol_0)
   Genes: TBepi3207_CDS_688

3. L-Isoleucine:2-oxoglutarate aminotransferase, EC 2.6.1.42
   2-Oxoglutarate + L-Isoleucine ⇌ 3MOP + L-Glutamate  (cytosol_0)
   Genes: TBepi3207_CDS_688

4. L-Valine:2-oxoglutarate aminotransferase, EC 2.6.1.6
   2-Oxoglutarate + L-Valine ⇌ 3-Methyl-2-oxobutanoate + L-Glutamate  (cytosol_0)
   Genes: TBepi3207_CDS_688

5. rxn07430, EC 1.2.4.4
   H+ + 3-Methyl-2-oxobutanoate + TPP → 2-Methyl-1-hydroxypropyl-TPP + CO2  (cytosol_0)
   Genes: TBepi3207_CDS_900 and TBepi3207_CDS_900

6. rxn07431, EC 1.2.4.4
   2-Methyl-1-hydroxypropyl-TPP + Lipoamide ⇌ S-(2-Methylpropionyl)-dihydrolipoamide + TPP  (cytosol_0)
   Genes: TBepi3207_CDS_900 and TBepi3207_CDS_900

7. rxn07435, EC 1.2.4.4
   Lipoamide + 2-Methyl-1-hydroxybutyl-TPP ⇌ S-(2-Methylbutanoyl)-dihydrolipoamide-E + TPP  (cytosol_0)
   Genes: TBepi3207_CDS_900 and TBepi3207_CDS_900

8. rxn07434, EC 1.2.4.4
   3MOP + H+ + TPP → CO2 + 2-Methyl-1-hydroxybutyl-TPP  (cytosol_0)
   Genes: TBepi3207_CDS_900 and TBepi3207_CDS_900

9. rxn07432, EC 1.2.4.4
   H+ + 4MOP + TPP → 3-Methyl-1-hydroxybutyl-TPP + CO2  (cytosol_0)
   Genes: TBepi3207_CDS_900 and TBepi3207_CDS_900

10. rxn07433, EC 1.2.4.4
   3-Methyl-1-hydroxybutyl-TPP + Lipoamide ⇌ S-(3-Methylbutanoyl)-dihydrolipoamide-E + TPP  (cytosol_0)
   Genes: TBepi3207_CDS_900 and TBepi3207_CDS_900

11. (2S,3S)-3-Hydroxy-2-methylbutanoyl-CoA hydro-liase, EC 4.2.1.17
   2-methyl-3-hydroxy-butyryl-CoA ⇌ H2O + Tiglyl-CoA  (cytosol_0)
   Genes: TBepi3207_CDS_711 or TBepi3207_CDS_681

Genes: TBepi3207_CDS_711, TBepi3207_CDS_681, TBepi3207_CDS_688, TBepi3207_CDS_900